KBase model GCF_000012765.1, a genome-scale metabolic model of Mycoplasma capricolum subsp. capricolum ATCC 27343: subsystems with one or two reactions
The model file names no subsystems; reactions are grouped by the subsystem or pathway that their identifiers have in BiGG, VMH, KEGG or MetaCyc, so a group may be only a fragment of its pathway.

1. diphosphate phosphohydrolase, EC 3.6.1.1
   H2O + PPi -> 2 Phosphate + H+  (cytosol)
   Genes: MCAP_RS02930
Subsystem: (aminomethyl)phosphonate degradation

1. ATP:acetate phosphotransferase, EC 2.7.2.1, 2.7.2.15
   ATP + Acetate <-> ADP + Acetylphosphate  (cytosol)
   Genes: MCAP_RS01160
2. acetyl-CoA:phosphate acetyltransferase, EC 2.3.1.8
   Phosphate + Acetyl-CoA <-> CoA + Acetylphosphate  (cytosol)
   Genes: pta [MCAP_RS01155]
Subsystem: Taurine and hypotaurine metabolism

1. H2Ot5
   H2O [cytosol] -> H2O [extracellular space]
Subsystem: Transport, Vacuolar

1. alpha,alpha-Trehalose:orthophosphate beta-D-glucosyltransferase, EC 2.4.1.64
   Phosphate + TRHL <-> D-Glucose + beta-D-Glucose 1-phosphate  (cytosol)
   Genes: MCAP_RS00960
2. Maltose:phosphate 1-beta-D-glucosyltransferase, EC 2.4.1.8
   Phosphate + Maltose <-> D-Glucose + beta-D-Glucose 1-phosphate  (cytosol)
   Genes: MCAP_RS00960
Subsystem: Starch and sucrose metabolism

1. glycerol transport in/out via diffusion reversible
   Glycerol [cytosol] <-> Glycerol [extracellular space]
   Genes: MCAP_RS01095
Subsystem: glycerol degradation I

1. acyl-CoA:sn-glycerol-3-phosphate 1-O-acyltransferase, EC 2.3.1.15
   Glycerol-3-phosphate + strcoa -> CoA + 1-octadecanoyl-sn-glycerol 3-phosphate  (cytosol)
   Genes: plsX [MCAP_RS02480] and plsY [MCAP_RS00620]
Subsystem: superpathway of phospholipid biosynthesis I (bacteria)

1. Sedoheptulose 1,7-bisphosphate D-glyceraldehyde-3-phosphate-lyase, EC 4.1.2.-, 4.1.2.13
   Sedoheptulose 1,7-bisphosphate <-> Glycerone-phosphate + D-Erythrose4-phosphate  (cytosol)
   Genes: fba [MCAP_RS00690] and MCAP_RS03100
2. D-Fructose 6-phosphate:D-glyceraldehyde-3-phosphate glycolaldehyde transferase, EC 2.2.1.1
   D-fructose-6-phosphate + Glyceraldehyde3-phosphate <-> D-Xylulose5-phosphate + D-Erythrose4-phosphate  (cytosol)
   Genes: tkt [MCAP_RS03075]
Subsystem: Carbon fixation in photosynthetic organisms

1. UTP:alpha-D-glucose-1-phosphate uridylyltransferase, EC 2.7.7.9
   UTP + Glucose-1-phosphate <-> PPi + UDP-glucose  (cytosol)
   Genes: MCAP_RS00340
2. 2,5-dioxopentanoate:NADP+ 5-oxidoreductase, EC 1.2.1.26, 1.2.1.3
   H2O + NADP + 2,5-Dioxopentanoate -> NADPH + 2-Oxoglutarate + 2 H+  (cytosol)
Subsystem: Pentose and glucuronate interconversions

1. ATP:D-tagatose-6-phosphate 1-phosphotransferase, EC 2.7.1.11, 2.7.1.144, 2.7.1.56
   ATP + D-Tagatose 6-phosphate <-> ADP + H+ + D-Tagatose 1,6-biphosphate  (cytosol)
   Genes: (MCAP_RS04270 and MCAP_RS03115) or pfkA [MCAP_RS01110]
Subsystem: Galactose metabolism

1. ATP:lipoate adenylyltransferase, EC 2.7.7.63
   ATP + Lipoate <-> PPi + Lipoyl-AMP  (cytosol)
   Genes: MCAP_RS01130 and MCAP_RS02270
Subsystem: Lipoic acid metabolism

1. 6-Amino-2-oxohexanoate cyclation
   2-Oxo-6-aminocaproate -> H2O + H+ + delta1-Piperideine-2-carboxylate  (cytosol)
Subsystem: Lysine degradation

1. NADH dehydrogenase (ubiquinone-8 & 3.5 protons), EC 1.6.5.3
   NADH [cytosol] + 4.5 H+ [cytosol] + Ubiquinone-8 [cytosol] <-> NAD [cytosol] + 3.5 H+ [extracellular space] + Ubiquinol-8 [cytosol]
   Genes: MCAP_RS01125
Subsystem: Oxidoreduction of electron transfer metabolites

1. D-Mannitol-1-phosphate:NAD+ 5-oxidoreductase, EC 1.1.1.17
   NAD + D-mannitol-1-phosphate <-> NADH + H+ + D-fructose-6-phosphate  (cytosol)
   Genes: MCAP_RS00180
2. allantoate amidohydrolase, EC 3.5.3.9
   CO2 + 2 NH3 + Ureidoglycolate -> 2 H2O + 2 H+ + Allantoate  (cytosol)
Subsystem: Alternate Carbon Metabolism

1. (S)-Lactate:ferricytochrome-c 2-oxidoreductase, EC 1.1.2.3
   2 Cytochrome c3+ + L-Lactate <-> Pyruvate + 2 H+ + 2 Cytochrome c2+  (cytosol)
   Genes: MCAP_RS02220
2. Pyruvate Oxidase (2)
   H2O + 1.5 O2 + Phosphate + Pyruvate + H+ -> CO2 + 2 H2O2 + Acetylphosphate  (cytosol)
Subsystem: Pyruvate metabolism

1. Phosphoenolpyruvate:glycerone phosphotransferase, EC 2.7.1.121
   Phosphoenolpyruvate + Glycerone <-> Pyruvate + Glycerone-phosphate  (cytosol)
   Genes: dhaM [MCAP_RS01195] or dhaM [MCAP_RS01195] or dhaL [MCAP_RS01190] or dhaK [MCAP_RS03505]
Subsystem: glycerol degradation V

1. L-cysteinylglycine dipeptidase, EC 3.4.11.1, 3.4.11.2, 3.4.11.23
   H2O + Cys-Gly <-> Glycine + L-Cysteine  (cytosol)
   Genes: map [MCAP_RS03390] or (MCAP_RS00985 and MCAP_RS00795) or MCAP_RS01730
2. glutathione gamma-glutamylaminopeptidase, EC 2.3.2.2, 3.4.19.13
   L-Glutamate + Cys-Gly -> H2O + GSH  (cytosol)
Subsystem: Glutathione metabolism

1. rxn11040, EC 1.1.1.343, 1.1.1.44
   NAD + 6-Phospho-D-gluconate <-> NADH + CO2 + D-Ribulose5-phosphate  (cytosol)
   Genes: gnd [MCAP_RS02325]
Subsystem: heterolactic fermentation

1. F(1)-ATPase, EC 3.6.3.14, 7.1.2.2
   ADP [cytosol] + Phosphate [cytosol] + 4 H+ [extracellular space] <-> H2O [cytosol] + ATP [cytosol] + 3 H+ [cytosol]
   Genes: atpA [MCAP_RS00430] and atpD [MCAP_RS00440] and MCAP_RS00425 and MCAP_RS00445 and atpG [MCAP_RS00435]
Subsystem: ATP biosynthesis

1. dihydronicotinamide adenine dinucleotide-coenzyme Q reductase, EC 1.6.5.2, 1.6.5.3, 1.6.5.9
   NADH + H+ + Ubiquinone-8 -> NAD + Ubiquinol-8  (cytosol)
   Genes: MCAP_RS04300
Subsystem: aerobic respiration I (cytochrome c)

1. ATP:glycerol 3-phosphotransferase, EC 2.7.1.30
   ATP + Glycerol <-> ADP + H+ + Glycerol-3-phosphate  (cytosol)
   Genes: glpK [MCAP_RS01100]
Subsystem: Glycerolipid metabolism

1. potassium transport out via proton antiport, EC 2.A.37.-.-
   H+ [extracellular space] + K+ [cytosol] <-> H+ [cytosol] + K+ [extracellular space]
   Genes: MCAP_RS03550 or MCAP_RS03555
Subsystem: Channel-type facilitator

1. adenylate kinase (Inorganic triphosphate)
   AMP + Triphosphate <-> ADP + PPi  (cytosol)
   Genes: MCAP_RS03395
Subsystem: Nucleotide Metabolism

1. ATP:Sedoheptulose 7-phosphate 1-phosphotransferase, EC 2.7.1.11
   ATP + Sedoheptulose7-phosphate <-> ADP + H+ + Sedoheptulose 1,7-bisphosphate  (cytosol)
   Genes: pfkA [MCAP_RS01110]
Subsystem: sedoheptulose bisphosphate bypass

1. GTP 7,8-8,9-dihydrolase, EC 3.5.4.16
   H2O + GTP -> Formate + H+ + 7,8-Dihydroneopterin 3'-triphosphate  (cytosol)
2. 1,4-dihydroxy-2-naphthoate octaprenyltransferase, EC 2.5.1.74
   1-4-Dihydroxy-2-naphthoate + Farnesylfarnesylgeraniol -> CO2 + PPi + 2-Demethylmenaquinol 8  (cytosol)
Subsystem: superpathway of chorismate metabolism

1. pyridoxal oxidase
   2 H2O + 0.5 O2 + NH3 + Pyridoxal -> 2 H2O2 + PM  (cytosol)
Subsystem: Pyridoxine Metabolism

1. calcium transport in/out via proton antiporter, EC 2.A.19.-.-
   Ca2+ [extracellular space] + H+ [cytosol] -> Ca2+ [cytosol] + H+ [extracellular space]
Subsystem: Transport, extracellular

1. D-Amino acid dehydrogenase, EC 1.4.99.1
   NH3 + Pyruvate + FADH2 -> H2O + FAD + H+ + D-Alanine  (cytosol)
Subsystem: Alanine and Aspartate Metabolism

1. UDP-N-acetylmuramate:L-alanine ligase (ADP-forming), EC 6.3.2.8
   ATP + L-Alanine + UDP-MurNAc -> ADP + Phosphate + H+ + UDP-N-acetylmuramoyl-L-alanine  (cytosol)
2. UDP-N-acetylmuramoyl-L-alanine:D-glutamate ligase(ADP-forming), EC 6.3.2.9
   ATP + D-Glutamate + UDP-N-acetylmuramoyl-L-alanine -> ADP + Phosphate + H+ + UDP-N-acetylmuramoyl-L-alanyl-D-glutamate  (cytosol)
Subsystem: D-Glutamine and D-glutamate metabolism

1. trans-cinnamate,NADPH:oxygen oxidoreductase (4-hydroxylating), EC 1.14.13.11
   H2O + NADP + 4-Coumaroyl-CoA -> NADPH + O2 + H+ + Cinnamoyl-CoA  (cytosol)
2. trans-Cinnamate:CoA ligase (AMP-forming), EC 6.2.1.-, 6.2.1.12
   PPi + AMP + H+ + Cinnamoyl-CoA -> ATP + CoA + (E)-Cinnamate  (cytosol)
Subsystem: Phenylpropanoid biosynthesis

1. Tag O reaction for initiation of teichoic acid
   Phosphate + 2 H+ + UMP + N-Acetyl-D-glucosamine -> 2 H2O + UDP-N-acetylglucosamine  (cytosol)
Subsystem: Cell wall biosynthesis

1. 3-Oxopropanoate:NAD+ oxidoreductase (decarboxylating, CoA-acetylating), EC 1.2.1.18, 1.2.1.27
   NADH + CO2 + Acetyl-CoA -> NAD + CoA + 3-Oxopropanoate  (cytosol)
2. L-Alanine:3-oxopropanoate aminotransferase, EC 2.6.1.18
   L-Alanine + 3-Oxopropanoate -> Pyruvate + beta-Alanine  (cytosol)
Subsystem: beta-Alanine metabolism

1. L-homocysteine hydrogen-sulfide-lyase (deaminating; 2-oxobutanoate-forming), EC 4.4.1.2
   NH3 + H+ + 2-Oxobutyrate + H2S -> H2O + Homocysteine  (cytosol)
Subsystem: Sulfur metabolism

1. D-AlanineD-Alanine ligase (ADP-forming), EC 6.3.2.4
   ATP + 2 D-Alanine -> ADP + Phosphate + H+ + Ala-Ala  (cytosol)
Subsystem: D-Alanine metabolism

1. 3,4-dihydroxybenzoate carboxy-lyase (catechol-forming), EC 4.1.1.63
   H+ + Protocatechuate -> CO2 + Catechol  (cytosol)
2. 4-hydroxybenzoate,NADH:oxygen oxidoreductase (3-hydroxylating), EC 1.14.13.33
   H2O + NAD + Protocatechuate -> NADH + O2 + H+ + 4-Hydroxybenzoate  (cytosol)
Subsystem: Benzoate degradation

1. heptosyltransferase I (LPS core synthesis), EC 2.4.-.-
   3 H+ + kdo2-lipid a + ADP-L-glycero-D-manno-heptose -> ADP + heptosyl-kdo2-lipidA  (cytosol)
2. heptosyltransferase II (LPS core synthesis), EC 2.-.-.-
   ADP-L-glycero-D-manno-heptose + heptosyl-kdo2-lipidA -> ADP + heptosyl-heptosyl-kdo2-lipidA  (cytosol)
Subsystem: Lipid A-core biosynthesis (E. coli K-12)

1. uricase, EC 1.7.3.3
   CO2 + H2O2 + H+ + Allantoin -> 2 H2O + O2 + Urate  (cytosol)
Subsystem: Nucleotides and nucleic acids

1. acyl-CoA dehydrogenase (isovaleryl-CoA), EC 1.3.99.10
   NADH + H+ + Dimethylacryloyl-CoA -> NAD + Isovaleryl-CoA  (cytosol)
2. 3-isopropylmalate dehydrogenase
   NAD + 2-Isopropylmalate -> NADH + CO2 + 4MOP  (cytosol)
Subsystem: Valine, leucine, and isoleucine metabolism

1. 2-dehydro-3-deoxy-L-pentonate glycolaldehyde-lyase (pyruvate-forming), EC 4.1.2.18, 4.1.2.28
   Pyruvate + Glycolaldehyde -> 2-Dehydro-3-deoxy-L-pentonate  (cytosol)
2. 2-Dehydro-3-deoxy-L-arabinonate hydro-lyase, EC 4.2.1.141, 4.2.1.43
   2-Dehydro-3-deoxy-L-pentonate -> H2O + 2,5-Dioxopentanoate  (cytosol)
Subsystem: Ascorbate and aldarate metabolism

1. Anthranilate,NADPH:oxygen oxidoreductase (1,2-hydroxylating, deaminating, decarboxylating), EC 1.14.12.1
   NADP + CO2 + NH3 + Catechol -> NADPH + O2 + 3 H+ + Anthranilate  (cytosol)
Subsystem: Aminobenzoate degradation

1. salicylate synthase
   Pyruvate + SALC -> Chorismate  (cytosol)
Subsystem: Membrane Metabolism

1. fatty-acyl-ACP hydrolase, EC 3.1.2.14
   ACP + tetradecenoate -> H2O + Tetradecenoyl-ACP  (cytosol)
Subsystem: Cell Envelope Biosynthesis

1. (S)-3-methyl-2-oxopentanoate:NAD+ 2-oxidoreductase (CoA-methylbutanoylating), EC 1.2.1.-, 1.2.1.25
   NAD + CoA + 3MOP -> NADH + CO2 + 2-Methylbutyryl-CoA  (cytosol)
Subsystem: L-isoleucine degradation I

1. rxn07759, EC 1.13.12.-
   H2O + NAD + Formaldehyde + XAN -> NADH + O2 + H+ + 1-Methylxanthine  (cytosol)
2. rxn07766, EC 1.13.12.-
   H2O + NADP + Formaldehyde + 1-Methylxanthine -> NADPH + O2 + H+ + Theophylline  (cytosol)
Subsystem: Caffeine metabolism

1. diaminopimelate dehydrogenase
   NADPH + NH3 + 2 H+ + tetrahydrodipicolinate -> NADP + meso-2,6-Diaminopimelate  (cytosol)
Subsystem: Threonine and Lysine Metabolism

1. ATP diphosphohydrolase (phosphate-forming), EC 3.6.1.5
   2 Phosphate + 3 H+ + UMP -> 2 H2O + UTP  (cytosol)
Subsystem: UTP and CTP dephosphorylation II

1. fatty-acid--CoA ligase (octadecenoate)
   PPi + AMP + Octadecenoyl-CoA -> ATP + CoA + octadecenoate  (cytosol)
Subsystem: Fatty acid activation

1. trans-hexaprenyltranstransferase, EC 2.5.1.-, 2.5.1.30
   Isopentenyldiphosphate + all-trans-Hexaprenyl diphosphate -> PPi + H+ + all-trans-Heptaprenyl diphosphate  (cytosol)
Subsystem: Teichoic acid biosynthesis

1. D-arabinose-5-phosphate aldose-ketose-isomerase, EC 5.3.1.13
   D-Ribulose5-phosphate -> D-Arabinose5-phosphate  (cytosol)
Subsystem: superpathway of (Kdo)2-lipid A biosynthesis

1. L-phenylalanine ammonia-lyase (trans-cinnamate-forming), EC 4.3.1.24, 4.3.1.25, 4.3.1.5
   NH3 + (E)-Cinnamate -> L-Phenylalanine  (cytosol)
2. rxn00970
   NADH + Acetate + 2 H+ + 4-Hydroxybenzoate -> 2 H2O + NAD + 4-Coumarate  (cytosol)
Subsystem: Phenylalanine metabolism

1. Hydrogen:NAD+ oxidoreductase, EC 1.12.1.2, 1.12.1.5
   NADH + H+ -> NAD + H2  (cytosol)
Subsystem: hydrogen oxidation II (aerobic, NAD)

1. rxn07523, EC 1.14.13.-, 1.14.13.172
   H2O + NAD + Gentisate -> NADH + O2 + H+ + SALC  (cytosol)
Subsystem: Naphthalene degradation

1. Guanosine aminohydrolase, EC 3.5.4.15
   NH3 + Xanthosine -> H2O + H+ + Guanosine  (cytosol)
Subsystem: superpathway of purines degradation in plants

1. ketol-acid reductoisomerase (2-Acetolactate), EC 1.1.1.86
   NADPH + H+ + 2-Aceto-2-hydroxybutanoate -> NADP + 2,3-Dihydroxy-3-methylvalerate  (cytosol)
Subsystem: superpathway of branched chain amino acid biosynthesis

1. L-Aspartate-4-semialdehyde hydro-lyase (adding pyruvate and cyclizing), EC 4.2.1.52
   Pyruvate + L-Aspartate4-semialdehyde -> 2 H2O + H+ + Dihydrodipicolinate  (cytosol)
Subsystem: L-lysine biosynthesis I

1. isochorismate pyruvate-lyase (salicylate-forming), EC 4.2.99.21
   Pyruvate + SALC -> Isochorismate  (cytosol)
Subsystem: Biosynthesis of siderophore group nonribosomal peptides

1. Fatty acid biosynthesis (n-C18:0)
   8 H2O + 16 NADP + 7 CO2 + 7 ACP + Octadecanoyl-ACP -> 16 NADPH + 15 H+ + Acetoacetyl-ACP + 7 Malonyl-acyl-carrierprotein-  (cytosol)
Subsystem: Fatty acid synthesis